One subsystem of E. coli iJR904 (bioasp/meneco-pp), a genome-scale metabolic model of an organism or community that the file does not name: 127 reactions.
The model file names no subsystems; reactions are grouped by the subsystem or pathway that their identifiers have in BiGG, VMH, KEGG or MetaCyc, so a group may be only a fragment of its pathway.

1. 2-Methyl-4-amino-5-hydroxymethylpyrimidine diphosphatase
   2-Methyl-4-amino-5-hydroxymethylpyrimidine diphosphate + H2O => H+ + 4-Amino-2-methyl-5-phosphomethylpyrimidine + Phosphate  (cytosol)

2. Acyl-carrier protein synthase, EC 2.7.8.7
   Apoprotein + CoA => H+ + ACP + Adenosine 3',5'-bisphosphate  (cytosol)

3. 4-aminobenzoate synthase, EC 4.1.3.38
   4-amino-4-deoxychorismate => Pyruvate + H+ + 4-Aminobenzoate  (cytosol)

4. Dihydropteroate synthase, EC 2.5.1.15
   4-Aminobenzoate + 6-hydroxymethyl-dihydropterin pyrophosphate => Diphosphate + Dihydropteroate  (cytosol)

5. Dihydrofolate synthase, EC 6.3.2.12, 6.3.2.17
   ATP C10H12N5O13P3 + Dihydropteroate + glu-L => ADP C10H12N5O10P2 + H+ + 7,8-Dihydrofolate + Phosphate  (cytosol)

6. Dihydrofolate reductase, EC 1.5.1.3
   7,8-Dihydrofolate + H+ + NADPH <=> NADP+ + 5,6,7,8-Tetrahydrofolate  (cytosol)

7. 1-deoxy-D-xylulose 5-phosphate synthase, EC 2.2.1.7
   Glyceraldehyde 3-phosphate + H+ + Pyruvate => CO2 + 1-deoxy-D-xylulose 5-phosphate  (cytosol)

8. 1-deoxy-D-xylulose reductoisomerase, EC 1.1.1.267
   1-deoxy-D-xylulose 5-phosphate + H+ + NADPH => NADP+ + 2-C-methyl-D-erythritol 4-phosphate  (cytosol)

9. 2-C-methyl-D-erythritol 4-phosphate cytidylyltransferase, EC 2.7.7.60
   2-C-methyl-D-erythritol 4-phosphate + CTP C9H12N3O14P3 + H+ => 4-(cytidine 5'-diphospho)-2-C-methyl-D-erythritol + Diphosphate  (cytosol)

10. Pyridoxine 5'-phosphate synthase
   1-deoxy-D-xylulose 5-phosphate + NAD+ + O-Phospho-4-hydroxy-L-threonine => CO2 + H+ + 2 H2O + Phosphate + Pyridoxine 5'-phosphate + NADH  (cytosol)

11. Pyridoxine 5'-phosphate oxidase (anaerboic
   NAD+ + Pyridoxine 5'-phosphate => H+ + Pyridoxal 5'-phosphate + NADH  (cytosol)

12. D-alanine transaminase
   ala-D + Pyridoxal 5'-phosphate => Pyruvate + Pyridoxamine 5'-phosphate  (cytosol)

13. Hypothetical enyme, EC 3.1.3.74
   H2O + Pyridoxamine 5'-phosphate => Pyridoxamine + Phosphate  (cytosol)

14. Pyridoxamine kinase, EC 2.7.1.35
   ATP C10H12N5O13P3 + Pyridoxamine => Pyridoxamine 5'-phosphate + ADP C10H12N5O10P2 + H+  (cytosol)

15. Pyridoxamine 5'-phosphate oxidase, EC 1.4.3.5
   H2O + O2 + Pyridoxamine 5'-phosphate => Hydrogen peroxide + Pyridoxal 5'-phosphate + Ammonium  (cytosol)

16. Alanine transaminase
   ala-L + Pyridoxal 5'-phosphate => Pyruvate + Pyridoxamine 5'-phosphate  (cytosol)

17. Pyridoxal 5-phosphate phosphatase, EC 3.1.3.74
   H2O + Pyridoxal 5'-phosphate => Pyridoxal + Phosphate  (cytosol)

18. Pyridoxal kinase, EC 2.7.1.35
   ATP C10H12N5O13P3 + Pyridoxal => ADP C10H12N5O10P2 + H+ + Pyridoxal 5'-phosphate  (cytosol)

19. Thiazole phosphate synthesis
   ATP C10H12N5O13P3 + cys-L + 1-deoxy-D-xylulose 5-phosphate + tyr-L => H+ + 4-Hydroxy-benzyl alcohol + AMP C10H12N5O7P + 4-Methyl-5-(2-phosphoethyl)-thiazole + CO2 + ala-L + H2O + Diphosphate  (cytosol)

20. Thiamine-phosphate diphosphorylase, EC 2.5.1.3
   2-Methyl-4-amino-5-hydroxymethylpyrimidine diphosphate + 4-Methyl-5-(2-phosphoethyl)-thiazole + H+ => Thiamin monophosphate + Diphosphate  (cytosol)

21. Thiamine-phosphate kinase, EC 2.7.4.16
   ATP C10H12N5O13P3 + Thiamin monophosphate => ADP C10H12N5O10P2 + Thiamine diphosphate  (cytosol)

22. 2-oxoglutarate decarboxylase, EC 4.1.1.71
   2-Oxoglutarate + H+ + Thiamine diphosphate => CO2 + Succinate semialdehyde-thiamin diphosphate anion  (cytosol)

23. 2-succinyl-6-hydroxy-2,4-cyclohexadiene 1-carboxylate synthase
   Isochorismate + Succinate semialdehyde-thiamin diphosphate anion => Pyruvate + Thiamine diphosphate + 2-Succinyl-6-hydroxy-2,4-cyclohexadiene-1-carboxylate  (cytosol)

24. O-succinylbenzoate-CoA synthase, EC 4.2.1.113
   2-Succinyl-6-hydroxy-2,4-cyclohexadiene-1-carboxylate => O-Succinylbenzoate + H2O  (cytosol)

25. O-succinylbenzoate-CoA ligase, EC 6.2.1.26
   ATP C10H12N5O13P3 + CoA + O-Succinylbenzoate => O-Succinylbenzoyl-CoA + Diphosphate + AMP C10H12N5O7P  (cytosol)

26. Naphthoate synthase, EC 4.1.3.36
   O-Succinylbenzoyl-CoA => 1,4-Dihydroxy-2-naphthoate + CoA  (cytosol)

27. 1,4-dihydroxy-2-naphthoate octaprenyltransferase, EC 2.5.1.74
   1,4-Dihydroxy-2-naphthoate + H+ + All-trans-Octaprenyl diphosphate => CO2 + 2-Demethylmenaquinol 8 + Diphosphate  (cytosol)

28. S-adenosylmethione:2-demthylmenaquinole methyltransferase (menaquinone 8), EC 2.1.1.163
   2-Demethylmenaquinol 8 + S-Adenosyl-L-methionine => H+ + Menaquinol 8 + S-Adenosyl-L-homocysteine  (cytosol)

29. 8-amino-7-oxononanoate synthase, EC 2.3.1.47
   ala-L + H+ + Pimeloyl-CoA <=> CO2 + CoA + 8-Amino-7-oxononanoate  (cytosol)

30. Adenosylmethionine-8-amino-7-oxononanoate transaminase, EC 2.6.1.62
   8-Amino-7-oxononanoate + S-Adenosyl-L-methionine <=> 7,8-Diaminononanoate + S-Adenosyl-4-methylthio-2-oxobutanoate  (cytosol)

31. Dethiobiotin synthase, EC 6.3.3.3
   ATP C10H12N5O13P3 + CO2 + 7,8-Diaminononanoate => ADP C10H12N5O10P2 + 3 H+ + Phosphate + Dethiobiotin  (cytosol)

32. Adenosylcobalamin 5'-phosphate synthase, EC 2.7.8.26
   Adenosine-GDP-cobinamide + N1-(alpha-D-ribosyl)-5,6-dimethylbenzimidazole => H+ + GMP C10H12N5O8P + Adenosylcobalamin  (cytosol)

33. 4-amino-2-methyl-5-phosphomethylpyrimidine synthetase
   5-amino-1-(5-phospho-D-ribosyl)imidazole + H2O + NAD+ => 3 H+ + 4-Amino-2-methyl-5-phosphomethylpyrimidine + 2 Formate + NADH  (cytosol)

34. Aspartate 1-decarboxylase, EC 4.1.1.11, 4.1.1.15
   asp-L + H+ => CO2 + ala-B  (cytosol)

35. Pantothenate synthase, EC 6.3.2.1
   ala-B + ATP C10H12N5O13P3 + (R)-Pantoate => H+ + Diphosphate + AMP C10H12N5O7P + (R)-Pantothenate  (cytosol)

36. Pantothenate kinase, EC 2.7.1.33
   ATP C10H12N5O13P3 + (R)-Pantothenate => ADP C10H12N5O10P2 + H+ + D-4'-Phosphopantothenate  (cytosol)

37. Phosphopantothenate-cysteine ligase, EC 6.3.2.5
   D-4'-Phosphopantothenate + CTP C9H12N3O14P3 + cys-L => H+ + N-((R)-4-Phosphopantothenoyl)-L-cysteine + Diphosphate + CMP C9H12N3O8P  (cytosol)

38. L-aspartate oxidase, EC 1.5.99
   asp-L + Fumarate => Succinate + H+ + Iminoaspartate  (cytosol)

39. Biotin sulfoxide reductase
   D-biotin d-sulfoxide + H+ + NADH => H2O + Biotin + NAD+  (cytosol)

40. Biotin sulfoxide reductase, EC 1.-.-.-
   D-biotin d-sulfoxide + H+ + NADPH => NADP+ + H2O + Biotin  (cytosol)

41. Cobinamide adenyltransferase, EC 2.5.1.17
   ATP C10H12N5O13P3 + Cobinamide + H+ <=> Adenosyl cobinamide + Inorganic triphosphate  (cytosol)

42. Adenosyl cobinamide kinase, EC 2.7.1.156
   Adenosyl cobinamide + ATP C10H12N5O13P3 => ADP C10H12N5O10P2 + H+ + Adenosyl cobinamide phosphate  (cytosol)

43. Chorismate pyruvate lyase, EC 4.1.3.40
   Chorismate => Pyruvate + 4-Hydroxybenzoate  (cytosol)

44. Hydroxybenzoate octaprenyltransferase, EC 2.5.1.39
   4-Hydroxybenzoate + All-trans-Octaprenyl diphosphate => 3-Octaprenyl-4-hydroxybenzoate + Diphosphate  (cytosol)

45. Octaprenyl-hydroxybenzoate decarboxylase, EC 4.1.1.98
   3-Octaprenyl-4-hydroxybenzoate + H+ => CO2 + 2-Octaprenylphenol  (cytosol)

46. 2-Octaprenylphenol hydroxylase
   2-Octaprenylphenol + 0.5 O2 => 2-Octaprenyl-6-hydroxyphenol  (cytosol)

47. 2-octaprenyl-6-hydroxyphenol methylase, EC 2.1.1.222
   2-Octaprenyl-6-hydroxyphenol + S-Adenosyl-L-methionine => H+ + 2-Octaprenyl-6-methoxyphenol + S-Adenosyl-L-homocysteine  (cytosol)

48. 2-octaprenyl-6-methoxyphenol hydroxylase
   2-Octaprenyl-6-methoxyphenol + 0.5 O2 => 2-Octaprenyl-6-methoxy-1,4-benzoquinol  (cytosol)

49. 2-Octaprenyl-6-methoxy-benzoquinol methylase, EC 2.1.1.201
   2-Octaprenyl-6-methoxy-1,4-benzoquinol + S-Adenosyl-L-methionine => H+ + 2-Octaprenyl-3-methyl-6-methoxy- 1,4-benzoquinol + S-Adenosyl-L-homocysteine  (cytosol)

50. 2-Octaprenyl-3-methyl-6-methoxy-1,4-benzoquinol hydroxylase
   2-Octaprenyl-3-methyl-6-methoxy- 1,4-benzoquinol + 0.5 O2 => 2-Octaprenyl-3-methyl-5-hydroxy-6-methoxy-1,4-benzoquinol  (cytosol)

51. 3-Dimethylubiquinonol 3-methyltransferase, EC 2.1.1.64
   2-Octaprenyl-3-methyl-5-hydroxy-6-methoxy-1,4-benzoquinol + S-Adenosyl-L-methionine => H+ + Ubiquinol-8 + S-Adenosyl-L-homocysteine  (cytosol)

52. 2-Octaprenyl-3-methyl-6-methoxy-1,4-benzoquinol hydroxylase (anaerobic)
   2-Octaprenyl-3-methyl-6-methoxy- 1,4-benzoquinol + 2 ATP C10H12N5O13P3 + 3 H2O + NAD+ => 2 ADP C10H12N5O10P2 + 3 H+ + 2-Octaprenyl-3-methyl-5-hydroxy-6-methoxy-1,4-benzoquinol + 2 Phosphate + NADH  (cytosol)

53. 2-octaprenyl-6-methoxyphenol hydroxylase (anaerobic)
   2-Octaprenyl-6-methoxyphenol + 2 ATP C10H12N5O13P3 + 3 H2O + NAD+ => 2 ADP C10H12N5O10P2 + 3 H+ + 2-Octaprenyl-6-methoxy-1,4-benzoquinol + 2 Phosphate + NADH  (cytosol)

54. 2-Octaprenylphenol hydroxylase (anaerobic)
   2-Octaprenylphenol + 2 ATP C10H12N5O13P3 + 3 H2O + NAD+ => 2 ADP C10H12N5O10P2 + 3 H+ + 2 Phosphate + 2-Octaprenyl-6-hydroxyphenol + NADH  (cytosol)

55. 3,4-Dihydroxy-2-butanone-4-phosphate synthase, EC 4.1.99.12
   ru5p-D => H+ + 3,4-dihydroxy-2-butanone 4-phosphate + Formate  (cytosol)

56. Riboflavin synthase, EC 2.5.1.78, 2.5.1.9
   4-(1-D-Ribitylamino)-5-aminouracil + 3,4-dihydroxy-2-butanone 4-phosphate => 6,7-Dimethyl-8-(1-D-ribityl)lumazine + 2 H2O + Phosphate  (cytosol)

57. Riboflavin synthase, EC 2.5.1.9
   2 6,7-Dimethyl-8-(1-D-ribityl)lumazine => 4-(1-D-Ribitylamino)-5-aminouracil + Riboflavin C17H20N4O6  (cytosol)

58. Flavin reductase, EC 1.5.1.30, 1.5.1.41
   H+ + NADPH + Riboflavin C17H20N4O6 => NADP+ + Reduced riboflavin  (cytosol)

59. Flavin reductase (NAD), EC 1.5.1.36, 1.5.1.41
   H+ + NADH + Riboflavin C17H20N4O6 => Reduced riboflavin + NAD+  (cytosol)

60. 2,3-dihydroxybenzoylserine hydrolase
   2,3-dihydroxybenzoylserine + H2O => 2,3-Dihydroxybenzoate + ser-L  (cytosol)

61. 2,3-dihydro-2,3-dihydroxybenzoate dehydrogenase, EC 1.3.1.28
   2,3-Dihydro-2,3-dihydroxybenzoate + NAD+ <=> H+ + 2,3-Dihydroxybenzoate + NADH  (cytosol)

62. 2,3-dihydroxybenzoate adenylate synthase, EC 2.7.7.58
   2,3-Dihydroxybenzoate + ATP C10H12N5O13P3 + H+ => Diphosphate + (2,3-Dihydroxybenzoyl)adenylate  (cytosol)

63. Enterochelin synthase
   3 (2,3-Dihydroxybenzoyl)adenylate + 3 L-seryl-AMP => 9 H+ + Enterochelin + 6 AMP C10H12N5O7P  (cytosol)

64. (L-seryl)adenylate synthase
   ATP C10H12N5O13P3 + H+ + ser-L <=> L-seryl-AMP + Diphosphate  (cytosol)

65. 1-Deoxy-D-xylulose kinase, EC 2.7.1
   ATP C10H12N5O13P3 + 1-deoxy-D-xylulose => ADP C10H12N5O10P2 + H+ + 1-deoxy-D-xylulose 5-phosphate  (cytosol)

66. Erythrose 4-phosphate dehydrogenase, EC 1.2.1.72
   D-Erythrose 4-phosphate + H2O + NAD+ <=> 2 H+ + 4-Phospho-D-erythronate + NADH  (cytosol)

67. Erythronate 4-phosphate (4per) dehydrogenase, EC 1.1.1.290
   4-Phospho-D-erythronate + NAD+ <=> 2-Oxo-3-hydroxy-4-phosphobutanoate + H+ + NADH  (cytosol)

68. O-Phospho-4-hydroxy-L-threonine:2-oxoglutarate aminotransferase, EC 2.6.1.52
   glu-L + 2-Oxo-3-hydroxy-4-phosphobutanoate <=> 2-Oxoglutarate + O-Phospho-4-hydroxy-L-threonine  (cytosol)

69. 4-Hydroxy-L-threonine synthase, EC 4.2.3, 4.2.3.1
   H2O + O-Phospho-4-hydroxy-L-threonine => 4-Hydroxy-L-threonine + Phosphate  (cytosol)

70. FAD reductase, EC 1.5.1.36, 1.5.1.37, 1.5.1.45
   FAD + H+ + NADH => FADH2 + NAD+  (cytosol)

71. FAD reductase, EC 1.5.1.30, 1.5.1.45
   FAD + H+ + NADPH => NADP+ + FADH2  (cytosol)

72. Fe(III) reduction
   FADH2 + 2 Iron (Fe3+) => 2 H+ + 2 Fe2+ + FAD  (cytosol)

73. Ferrochelatase, EC 4.99.1.1
   Fe2+ + Protoporphyrin => 2 H+ + Protoheme C34H30FeN4O4  (cytosol)

74. Heme O synthase, EC 2.5.1.-
   Farnesyl diphosphate + H2O + Protoheme C34H30FeN4O4 => Diphosphate + Heme O C49H56FeN4O5  (cytosol)

75. Sirohydrochlorin ferrochelatase, EC 4.99.1.4
   Fe2+ + Sirohydrochlorin => 3 H+ + Siroheme C42H36FeN4O16  (cytosol)

76. FMN reductase, EC 1.5.1.-, 1.5.1.36, 1.5.1.39
   FMN C17H19N4O9P + H+ + NADH => Reduced FMN + NAD+  (cytosol)

77. FMN reductase, EC 1.5.1.-, 1.5.1.38, 1.5.1.39
   FMN C17H19N4O9P + H+ + NADPH => NADP+ + Reduced FMN  (cytosol)

78. Gamma-glutamylcysteine synthetase, EC 6.3.2.2
   ATP C10H12N5O13P3 + cys-L + glu-L => ADP C10H12N5O10P2 + H+ + Gamma-L-Glutamyl-L-cysteine + Phosphate  (cytosol)

79. Glutathione synthetase, EC 6.3.2.3
   ATP C10H12N5O13P3 + Gamma-L-Glutamyl-L-cysteine + Glycine => Reduced glutathione + ADP C10H12N5O10P2 + H+ + Phosphate  (cytosol)

80. Formaldehyde glutathione ligase (spontaneous), EC 4.4.1.22
   Formaldehyde + Reduced glutathione <=> Hydroxymethylglutathione  (cytosol)

81. Formaldehyde dehydrogenase, EC 1.1.1, 1.1.1.284
   Hydroxymethylglutathione + NAD+ <=> H+ + S-Formylglutathione + NADH  (cytosol)

82. S-Formylglutathione hydralase, EC 3.1.2.12
   S-Formylglutathione + H2O => Reduced glutathione + H+ + Formate  (cytosol)

83. Glutathione oxidoreductase, EC 1.8.1.7
   Oxidized glutathione + H+ + NADPH <=> 2 Reduced glutathione + NADP+  (cytosol)

84. Glutathione hydralase (periplasmic), EC 3.4.19, 3.4.19.13
   Reduced glutathione + H2O => glu-L + Cys Gly C5H10N2O3S  (periplasm)

85. GTP cyclohydrolase I, EC 3.5.4.16
   GTP C10H12N5O14P3 + H2O => 2-Amino-4-hydroxy-6-(erythro-1,2,3-trihydroxypropyl)dihydropteridine triphosphate + H+ + Formate  (cytosol)

86. Dihydroneopterin triphosphate pyrophosphatase, EC 3.6.1.67
   2-Amino-4-hydroxy-6-(erythro-1,2,3-trihydroxypropyl)dihydropteridine triphosphate + H2O => Dihydroneopterin monophosphate + H+ + Diphosphate  (cytosol)

87. Dihydroneopterin monophosphate dephosphorylase, EC 3.6.1, 3.6.1.-
   Dihydroneopterin monophosphate + H2O => Phosphate + Dihydroneopterin  (cytosol)

88. GTP cyclohydrolase II (25drapp), EC 3.5.4.25
   GTP C10H12N5O14P3 + 3 H2O => 2,5-Diamino-6-(ribosylamino)-4-(3H)-pyrimidinone 5'-phosphate + 2 H+ + Diphosphate + Formate  (cytosol)

89. Diaminohydroxyphosphoribosylaminopryrimidine deaminase (25drapp), EC 3.5.4.26
   2,5-Diamino-6-(ribosylamino)-4-(3H)-pyrimidinone 5'-phosphate + H2O + H+ => 5-Amino-6-(5'-phosphoribosylamino)uracil + Ammonium  (cytosol)

90. 5-amino-6-(5-phosphoribosylamino)uracil reductase, EC 1.1.1.193
   5-Amino-6-(5'-phosphoribosylamino)uracil + H+ + NADPH => NADP+ + 5-Amino-6-(5'-phosphoribitylamino)uracil  (cytosol)

91. Pyrimidine phosphatase, EC 3.1.3.-, 3.1.3.104
   5-Amino-6-(5'-phosphoribitylamino)uracil + H2O => 4-(1-D-Ribitylamino)-5-aminouracil + Phosphate  (cytosol)

92. Hydroxyethylthiazole kinase, EC 2.7.1.50
   4-Methyl-5-(2-hydroxyethyl)-thiazole + ATP C10H12N5O13P3 => ADP C10H12N5O10P2 + H+ + 4-Methyl-5-(2-phosphoethyl)-thiazole  (cytosol)

93. Hydroxymethylpyrimidine kinase (ATP), EC 2.7.1.49
   4-Amino-5-hydroxymethyl-2-methylpyrimidine + ATP C10H12N5O13P3 => ADP C10H12N5O10P2 + H+ + 4-Amino-2-methyl-5-phosphomethylpyrimidine  (cytosol)

94. 6-hydroxymethyl-dihydropterin pyrophosphokinase, EC 2.7.6.3
   6-hydroxymethyl dihydropterin + ATP C10H12N5O13P3 => H+ + AMP C10H12N5O7P + 6-hydroxymethyl-dihydropterin pyrophosphate  (cytosol)

95. Isochorismate synthase, EC 5.4.4.2
   Chorismate <=> Isochorismate  (cytosol)

96. Isochorismatase, EC 3.3.2.1
   H2O + Isochorismate => Pyruvate + 2,3-Dihydro-2,3-dihydroxybenzoate  (cytosol)

97. Isopentenyl-diphosphate D-isomerase, EC 5.3.3.2
   Isopentenyl diphosphate <=> Dimethylallyl diphosphate  (cytosol)

98. Dimethylallyltranstransferase, EC 2.5.1.1
   Dimethylallyl diphosphate + Isopentenyl diphosphate => Diphosphate + Geranyl diphosphate  (cytosol)

99. 2-C-methyl-D-erythritol 2,4-cyclodiphosphate synthase, EC 4.6.1.12
   2-phospho-4-(cytidine 5'-diphospho)-2-C-methyl-D-erythritol => CMP C9H12N3O8P + 2-C-methyl-D-erythritol 2,4-cyclodiphosphate  (cytosol)

100. 2C-methyl-D-erythritol 2,4 cyclodiphosphate dehydratase
   2-C-methyl-D-erythritol 2,4-cyclodiphosphate + NADH => H2O + 1-hydroxy-2-methyl-2-(E)-butenyl 4-diphosphate + NAD+  (cytosol)

101. 1-hydroxy-2-methyl-2-(E)-butenyl 4-diphosphate reductase (dmpp), EC 1.17.1.2
   1-hydroxy-2-methyl-2-(E)-butenyl 4-diphosphate + H+ + NADH => Dimethylallyl diphosphate + H2O + NAD+  (cytosol)

102. 3-methyl-2-oxobutanoate hydroxymethyltransferase, EC 2.1.2.11
   3-Methyl-2-oxobutanoate + H2O + 5,10-Methylenetetrahydrofolate => 5,6,7,8-Tetrahydrofolate + 2-Dehydropantoate  (cytosol)

103. NAD diphosphatase, EC 3.6.1.22, 3.6.1.9
   H2O + NAD+ => NMN C11H14N2O8P + 2 H+ + AMP C10H12N5O7P  (cytosol)

104. Nicotinamide-nucleotide adenylyltransferase, EC 2.7.7.1, 2.7.7.18
   ATP C10H12N5O13P3 + H+ + NMN C11H14N2O8P => Diphosphate + NAD+  (cytosol)

105. Nicotinamide-nucleotide amidase, EC 3.5.1.42
   H2O + NMN C11H14N2O8P => Ammonium + Nicotinate D-ribonucleotide  (cytosol)

106. NMN nucleosidase, EC 3.2.2.14
   H2O + NMN C11H14N2O8P => H+ + Alpha-D-Ribose 5-phosphate + Nicotinamide  (cytosol)

107. Nicotinamidase, EC 3.5.1.19
   H2O + Nicotinamide => Nicotinate + Ammonium  (cytosol)

108. NAD kinase, EC 2.7.1.23
   ATP C10H12N5O13P3 + NAD+ => ADP C10H12N5O10P2 + NADP+ + H+  (cytosol)

109. NAD nucleosidase, EC 3.2.2.5, 3.2.2.6, 3.5.1.-
   H2O + NAD+ => H+ + Nicotinamide + ADPribose C15H21N5O14P2  (cytosol)

110. NADP phosphatase, EC 3.1.3.-, 3.1.3.1, 3.1.3.2
   H2O + NADP+ => Phosphate + NAD+  (cytosol)

111. NAD synthase (nh3), EC 6.3.1.5, 6.3.5.1
   ATP C10H12N5O13P3 + Deamino-NAD+ + Ammonium => H+ + Diphosphate + NAD+ + AMP C10H12N5O7P  (cytosol)

112. Nicotinate-nucleotide diphosphorylase (carboxylating), EC 2.4.2.19
   2 H+ + 5-Phospho-alpha-D-ribose 1-diphosphate + Quinolinate => CO2 + Diphosphate + Nicotinate D-ribonucleotide  (cytosol)

113. Guanosine-3',5'-bis(diphosphate) 3'-diphosphatase, EC 3.1.7.2
   H2O + Guanosine 3',5'-bis(diphosphate) => Diphosphate + GDP C10H12N5O11P2  (cytosol)

114. Pantetheine-phosphate adenylyltransferase, EC 2.7.7.3
   ATP C10H12N5O13P3 + H+ + Pantetheine 4'-phosphate => Dephospho-CoA + Diphosphate  (cytosol)

115. Dephospho-CoA kinase, EC 2.7.1.24
   ATP C10H12N5O13P3 + Dephospho-CoA => ADP C10H12N5O10P2 + H+ + CoA  (cytosol)

116. Triphosphoribosyl-dephospho-CoA synthase, EC 2.4.2.52
   ATP C10H12N5O13P3 + Dephospho-CoA => 2'-(5''-triphosphoribosyl)-3'-dephospho-CoA + Adenine  (cytosol)

117. Coproporphyrinogen oxidase (O2 required), EC 1.3.3.3
   Coproporphyrinogen III + 2 H+ + O2 => 2 CO2 + 2 H2O + Protoporphyrinogen IX  (cytosol)

118. Protoporphyrinogen oxidase (aerobic), EC 1.3.3.4
   1.5 O2 + Protoporphyrinogen IX => 3 H2O + Protoporphyrin  (cytosol)

119. Glutamate-1-semialdehyde aminotransferase, EC 5.4.3.8
   L-Glutamate 1-semialdehyde <=> 5-Amino-4-oxopentanoate  (cytosol)

120. Porphobilinogen synthase, EC 4.2.1.24
   2 5-Amino-4-oxopentanoate => H+ + 2 H2O + Porphobilinogen  (cytosol)

121. Hydroxymethylbilane synthase, EC 2.5.1.61, 4.3.1.8
   H2O + 4 Porphobilinogen => Hydroxymethylbilane + 4 Ammonium  (cytosol)

122. Uroporphyrinogen-III synthase, EC 4.2.1.75
   Hydroxymethylbilane => Uroporphyrinogen III + H2O  (cytosol)

123. Uroporphyrinogen methyltransferase, EC 2.1.1.107
   2 S-Adenosyl-L-methionine + Uroporphyrinogen III => H+ + Dihydrosirohydrochlorin + 2 S-Adenosyl-L-homocysteine  (cytosol)

124. Sirohydrochlorin dehydrogenase (NAD), EC 1.3.1.76
   Dihydrosirohydrochlorin + NAD+ => H+ + Sirohydrochlorin + NADH  (cytosol)

125. Uroporphyrinogen decarboxylase (uroporphyrinogen III), EC 4.1.1.37
   4 H+ + Uroporphyrinogen III => Coproporphyrinogen III + 4 CO2  (cytosol)

126. Glutamyl-tRNA reductase, EC 1.2.1.70
   L-Glutamyl-tRNA(Glu) + H+ + NADPH => L-Glutamate 1-semialdehyde + NADP+ + TRNA (Glu)  (cytosol)

127. Glutamyl-tRNA synthetase, EC 6.1.1, 6.1.1.17, 6.1.1.24
   ATP C10H12N5O13P3 + glu-L + TRNA (Glu) => Diphosphate + AMP C10H12N5O7P + L-Glutamyl-tRNA(Glu)  (cytosol)

Subsystem: Cofactor and Prosthetic Group Biosynthesis